SRR22360816_bin.25 (ParkinsonLab/Chicken_microbiome): glycogen degradation I
Organism: an organism or community that the file does not name
12 reactions and 3 genes.

1. D-Ribose 1,5-phosphomutase (rxn00778_c0), EC 5.4.2.2, 2.7.5.1
   Ribose 1-phosphate <-> ribose-5-phosphate  (cytosol)
   Genes: k141_89269_5442_3916

2. alpha-D-Hexose 1-phosphate 1,6-phosphomutase (rxn02379_c0), EC 5.4.2.2, 2.7.5.1
   alpha-D-Hexose 1-phosphate <-> alpha-D-Hexose 6-phosphate  (cytosol)
   Genes: k141_89269_5442_3916

3. 1,4-alpha-D-Glucan:orthophosphate alpha-D-glucosyltransferase (rxn06096_c0), EC 2.4.1.1
   Phosphate + Starch -> Glucose-1-phosphate + Amylose  (cytosol)
   Genes: k141_49260_102_2174

4. alpha-D-Glucose 1-phosphate 1,6-phosphomutase (rxn00704_c0), EC 5.4.2.2, 2.7.5.1
   Glucose-1-phosphate <-> D-glucose-6-phosphate  (cytosol)
   Genes: k141_89269_5442_3916

5. glycogen phosphorylase (rxn10363_c0), EC 2.4.1.1
   Phosphate + branching glycogen <-> Glucose-1-phosphate + glycogen(n-1)branch  (cytosol)
   Genes: k141_49260_102_2174

6. alpha-D-glucose 1,6-phosphomutase (rxn12204_c0), EC 5.4.2.2, 2.7.5.1
   Glucose-1-phosphate <-> beta-D-Glucose 6-phosphate  (cytosol)
   Genes: k141_89269_5442_3916

7. Amylomaltase (maltotriose) (rxn08126_c0), EC 3.2.1.33, 2.4.1.25, 2.4.1.3
   Maltose + Amylotriose <-> D-Glucose + Maltotetraose  (cytosol)
   Genes: k141_111537_37079_35103

8. Amylomaltase (maltotetraose) (rxn08127_c0), EC 3.2.1.33, 2.4.1.25, 2.4.1.3
   Maltose + Maltotetraose <-> D-Glucose + Maltopentaose  (cytosol)
   Genes: k141_111537_37079_35103

9. Amylomaltase (maltopentaose) (rxn08128_c0), EC 3.2.1.33, 2.4.1.25, 2.4.1.3
   Maltose + Maltopentaose <-> D-Glucose + Maltohexaose  (cytosol)
   Genes: k141_111537_37079_35103

10. Amylomaltase (maltohexaose) (rxn08129_c0), EC 3.2.1.33, 2.4.1.25, 2.4.1.3
   Maltose + Maltohexaose <-> D-Glucose + Maltoheptaose  (cytosol)
   Genes: k141_111537_37079_35103

11. D-Ribose 1,5-phosphomutase (rxn15115_c0), EC 5.4.2.2, 2.7.5.1
   Ribose 1-phosphate <-> alpha-D-Ribose 5-phosphate  (cytosol)
   Genes: k141_89269_5442_3916

12. R06185 (rxn15594_c0), EC 2.4.1.1
   Phosphate + Dextrin -> Glucose-1-phosphate + Amylose  (cytosol)
   Genes: k141_49260_102_2174

Genes: k141_89269_5442_3916, k141_49260_102_2174, k141_111537_37079_35103